Cardiolipin Biosynthesis CL(22:5(4Z,7Z,10Z,13Z,16Z)/16:0/20:3(11Z,14Z,17Z)/14:0) (SMP0233938)

Organism: Homo sapiens
Category: Metabolite Pathway / Metabolic

Description:
Cardiolipin (CL) is an important component of the inner mitochondrial membrane where it constitutes about 20% of the total lipid composition. It is essential for the optimal function of numerous enzymes that are involved in mitochondrial energy metabolism (Wikipedia). Cardiolipin biosynthesis occurs mainly in the mitochondria, but there also exists an alternative synthesis route for CDP-diacylglycerol that takes place in the endoplasmic reticulum. This second route may supplement this pathway. All membrane-localized enzymes are coloured dark green in the image. First, dihydroxyacetone phosphate (or glycerone phosphate) from glycolysis is used by the cytosolic enzyme glycerol-3-phosphate dehydrogenase [NAD(+)] to synthesize sn-glycerol 3-phosphate. Second, the mitochondrial outer membrane enzyme glycerol-3-phosphate acyltransferase esterifies an acyl-group to the sn-1 position of sn-glycerol 3-phosphate to form 1-acyl-sn-glycerol 3-phosphate (lysophosphatidic acid or LPA). Third, the enzyme 1-acyl-sn-glycerol-3-phosphate acyltransferase converts LPA into phosphatidic acid (PA or 1,2-diacyl-sn-glycerol 3-phosphate) by esterifying an acyl-group to the sn-2 position of the glycerol backbone. PA is then transferred to the inner mitochondrial membrane to continue cardiolipin synthesis. Fourth, magnesium-dependent phosphatidate cytidylyltransferase catalyzes the conversion of PA into CDP-diacylglycerol. Fifth, CDP-diacylglycerol--glycerol-3-phosphate 3-phosphatidyltransferase synthesizes phosphatidylglycerophosphate (PGP). Sixth, phosphatidylglycerophosphatase and protein-tyrosine phosphatase dephosphorylates PGP to form phosphatidylglycerol (PG). Last, cardiolipin synthase catalyzes the synthesis of cardiolipin by transferring a phosphatidyl group from a second CDP-diacylglycerol to PG. It requires a divalent metal cation cofactor.

Proteins:
Glycerol-3-phosphate dehydrogenase [NAD(+)], cytoplasmic (GPD1, P21695); 1-Acyl-sn-glycerol-3-phosphate acyltransferase epsilon (AGPAT5, Q9NUQ2); Phosphatidate cytidylyltransferase 2 (CDS2, O95674); CDP-diacylglycerol--glycerol-3-phosphate 3-phosphatidyltransferase, mitochondrial (PGS1, Q32NB8); Phosphatidylglycerophosphatase and protein-tyrosine phosphatase 1 (PTPMT1, Q8WUK0); Cardiolipin synthase (CRLS1, Q9UJA2); Glycerol-3-phosphate acyltransferase

Genes in the diagram:
GPAM

Metabolites:
CDP-DG(22:5(4Z,7Z,10Z,13Z,16Z)/16:0); Coenzyme A; Cytidine monophosphate; Cytidine triphosphate; Dihydroxyacetone phosphate; Glycerol 3-phosphate; Hydrogen Ion; LysoPA(22:5(4Z,7Z,10Z,13Z,16Z)/0:0); NAD; NADH; Osbondoyl-CoA; PA(22:5(4Z,7Z,10Z,13Z,16Z)/16:0); PG(16:0/16:0); PGP(22:5(4Z,7Z,10Z,13Z,16Z)/16:0); Phosphate; Pyrophosphate; Water

Reactions among these elements:
1. Cytidine triphosphate + PA(22:5(4Z,7Z,10Z,13Z,16Z)/16:0) => Pyrophosphate + CDP-DG(22:5(4Z,7Z,10Z,13Z,16Z)/16:0); catalysed by Phosphatidate cytidylyltransferase 2 (CDS2)
2. Dihydroxyacetone phosphate + NADH => Glycerol 3-phosphate + NAD; catalysed by Glycerol-3-phosphate dehydrogenase [NAD(+)], cytoplasmic (GPD1)
3. CDP-DG(22:5(4Z,7Z,10Z,13Z,16Z)/16:0) + Glycerol 3-phosphate => PGP(22:5(4Z,7Z,10Z,13Z,16Z)/16:0) + Cytidine monophosphate; catalysed by CDP-diacylglycerol--glycerol-3-phosphate 3-phosphatidyltransferase, mitochondrial (PGS1)
4. Osbondoyl-CoA + Glycerol 3-phosphate => Coenzyme A + LysoPA(22:5(4Z,7Z,10Z,13Z,16Z)/0:0); catalysed by Glycerol-3-phosphate acyltransferase (GPAM)

References:
PMID 16678169, PMID 21173190, PMID 22409430, PMID 18238778, PMID 16460752, PMID 24549054, PMID 7772607, PMID 14702039, PMID 17974005